Organism: Homo sapiens
Category: Metabolic

Summary
A triglyceride (TG, triacylglycerol, TAG, or triacylglyceride) is an ester derived from glycerol and three fatty acids. Triglycerides are the main constituents of body fat in humans and other animals, as well as vegetable fat. They are also present in the blood to enable the bidirectional transference of adipose fat and blood glucose from the liver, and are a major component of human skin oils. (Wikipedia) De novo biosynthesis of triglycerides is also known as the phosphatidic acid pathway, and it is mainly associated with the liver and adipose tissue. All membrane-localized enzymes are coloured dark green in the image. First, dihydroxyacetone phosphate (or glycerone phosphate) from glycolysis is used by the cytosolic enzyme glycerol-3-phosphate dehydrogenase [NAD(+)] to synthesize sn-glycerol 3-phosphate. Second, the mitochondrial outer membrane enzyme glycerol-3-phosphate acyltransferase esterifies an acyl-group to the sn-1 position of sn-glycerol 3-phosphate to form 1-acyl-sn-glycerol 3-phosphate (lysophosphatidic acid or LPA). The next three steps are localized to the endoplasmic reticulum membrane. The enzyme 1-acyl-sn-glycerol-3-phosphate acyltransferase converts LPA into phosphatidic acid (1,2-diacyl-sn-glycerol 3-phosphate) by esterifying an acyl-group to the sn-2 position of the glycerol backbone. Next, magnesium-dependent phosphatidate phosphatase catalyzes the conversion of phosphatidic acid into diacylglycerol. Last, the enzyme diacylglycerol O-acyltransferase synthesizes triacylglycerol from diacylglycerol and a fatty acyl-CoA.

Proteins
Glycerol-3-phosphate acyltransferase 1, mitochondrial (GPAM, Q9HCL2); Glycerol-3-phosphate dehydrogenase [NAD(+)], cytoplasmic (GPD1, P21695); 1-acyl-sn-glycerol-3-phosphate acyltransferase alpha (AGPAT1, Q99943); Diacylglycerol O-acyltransferase 1 (DGAT1, O75907); Phosphatidate phosphatase LPIN1 (LPIN1, Q14693)

Metabolites
Coenzyme A; DG(i-22:0/i-17:0/0:0); Dihydroxyacetone phosphate; Glycerol 3-phosphate; Hydrogen Ion; Isodocosanoyl-CoA; Isoheptadecanoyl-CoA; Isooctadecanoyl-CoA; LPA(i-22:0/0:0); NAD; NADH; PA(i-22:0/i-17:0); Phosphate; TG(i-22:0/i-17:0/i-18:0); Water

Steps
1. NADH + Dihydroxyacetone phosphate + Hydrogen Ion => NAD + Glycerol 3-phosphate; enzyme: Glycerol-3-phosphate dehydrogenase [NAD(+)], cytoplasmic (GPD1)
2. Isodocosanoyl-CoA + Glycerol 3-phosphate => Coenzyme A + LPA(i-22:0/0:0); enzyme: Glycerol-3-phosphate acyltransferase 1, mitochondrial (GPAM)
3. LPA(i-22:0/0:0) + Isoheptadecanoyl-CoA => Coenzyme A + PA(i-22:0/i-17:0); enzyme: 1-acyl-sn-glycerol-3-phosphate acyltransferase alpha (AGPAT1)
4. Water + PA(i-22:0/i-17:0) => DG(i-22:0/i-17:0/0:0) + Phosphate; enzyme: Phosphatidate phosphatase LPIN1 (LPIN1)
5. Isooctadecanoyl-CoA + DG(i-22:0/i-17:0/0:0) => Coenzyme A + TG(i-22:0/i-17:0/i-18:0); enzyme: Diacylglycerol O-acyltransferase 1 (DGAT1)

Linked pathways
Glycolysis via Dihydroxyacetone phosphate

References
PMID 18238778, PMID 21873652, PMID 16214399, PMID 8944226, PMID 24549054, PMID 7772607, PMID 14702039, PMID 17974005

Pathway: De Novo Triacylglycerol Biosynthesis TG(i-22:0/i-17:0/i-18:0) (SMP0042270, PW043174)